A KEGG organism pathway
Organism: Staphylococcus aureus subsp. aureus ED133 (Prokaryotes > Bacteria > Bacilli > Staphylococcus)
Genes are placed on KEGG's reference pathway by orthology. The organism may not use every step.

## Genes
* mutS (SAOV_1297): DNA mismatch repair protein MutS [K03555]
* SAOV_1141: DNA mismatch repair protein [K07456]
* hexB (SAOV_1298): DNA mismatch repair protein HexB [K03572]
* pcrA (SAOV_2007): ATP-dependent DNA helicase [K03657; EC 5.6.2.4]
* xseA (SAOV_1524): exodeoxyribonuclease VII, large subunit [K03601; EC 3.1.11.6]
* xseB (SAOV_1523): exodeoxyribonuclease VII, small subunit [K03602; EC 3.1.11.6]
* SAOV_1633: single-strand DNA-specific exonuclease [K07462; EC 3.1.-.-]
* SAOV_0290: Single-stranded DNA-binding protein, phage associated [K03111]
* ssb2 (SAOV_0390): single-stranded DNA-binding protein [K03111]
* SAOV_1081: single strand DNA binding protein [K03111]
* SAOV_1956c: Single-stranded DNA-binding protein, phage associated [K03111]
* SAOV_2138c: single strand DNA binding protein [K03111]
* dnaE (SAOV_1690): DNA polymerase III alpha subunit [K02337; EC 2.7.7.7]
* SAOV_1266: DNA polymerase III, alpha subunit [K03763; EC 2.7.7.7]
* dnaN (SAOV_0002): DNA polymerase III, beta subunit [K02338; EC 2.7.7.7]
* SAOV_0496: DNA polymerase III, gamma and tau subunits [K02343; EC 2.7.7.7]
* SAOV_1586: conserved hypothetical protein [K02340; EC 2.7.7.7]
* SAOV_0505: DNA polymerase III, delta prime subunit, putative [K02341; EC 2.7.7.7]
* SAOV_1993: probable DNA polymerase III alpha chain [K02342; EC 2.7.7.7]
* lig (SAOV_2006): DNA ligase [K01972; EC 6.5.1.2]

This pathway is Mismatch repair - Staphylococcus aureus subsp. aureus ED133.
KEGG pathway sue03430
Class: Genetic Information Processing > Replication and repair
